Fatty Acid Degradation in Bacteroides fragilis CL03T12C07
Subsystem of 997879.7 (emmamglass/PATHGENN), a genome-scale metabolic model of Bacteroides fragilis CL03T12C07. It holds 6 reactions and 5 genes.
The model file names no subsystems; reactions are grouped by the subsystem or pathway that their identifiers have in BiGG, VMH, KEGG or MetaCyc, so a group may be only a fragment of its pathway.
The model names genes by KEGG entries, such as lbj:LBJ_1648. These are probably homologs, not this organism's own genes.

- FAD + Butyryl-CoA <=> Crotonyl-CoA + FADH2 in the cytosol. Butanoyl-CoA:oxygen 2-oxidoreductase (EC 1.3.3.6, 1.3.8.1, 1.3.99.-), encoded by lbj:LBJ_1648 or ctc:CTC_01387 or dml:Dmul_11600.
- (2E)-Dodecenoyl-CoA + FADH2 => Lauroyl-CoA + FAD in the cytosol. Lauroyl-CoA:(acceptor) 2,3-oxidoreductase (EC 1.3.3.6, 1.3.99.-, 1.3.99.13), encoded by lbj:LBJ_1648 or dml:Dmul_11600.
- (2E)-Octenoyl-CoA + FADH2 => Octanoyl-CoA + FAD in the cytosol. Octanoyl-CoA:oxygen 2-oxidoreductase (EC 1.3.3.6, 1.3.99.-, 1.3.99.13), encoded by lbj:LBJ_1648 or dml:Dmul_11600.
- (2E)-Decenoyl-CoA + FADH2 => Decanoyl-CoA + FAD in the cytosol. Decanoyl-CoA:(acceptor) 2,3-oxidoreductase (EC 1.3.3.6, 1.3.99.-, 1.3.99.13), encoded by lbj:LBJ_1648 or dml:Dmul_11600.
- 1-Alcohol + NAD <=> NADH + H+ + RCHO in the cytosol. primary_alcohol:NAD+ oxidoreductase (EC 1.1.1.1, 1.1.1.71), encoded by bfr:BF1290.
- H2O + NAD + RCHO <=> Fatty acid + NADH + 2 H+ in the cytosol. Aldehyde:NAD+ oxidoreductase (EC 1.2.1.3, 1.2.1.5), encoded by sld:T261_0279.